One subsystem of GCA_013304445.1 (dienerlab/2026_strain_course), a genome-scale metabolic model of an organism or community that the file does not name: 60 reactions and 3 genes.

1. 2,5-dioxopentanoate:NADP+ 5-oxidoreductase, EC 1.2.1.3
   H2O + NADP + 2,5-Dioxopentanoate <=> 2 H+ + NADPH + 2-Oxoglutarate  (cytosol)
   Genes: JAAITA010000005_1_72 or JAAITA010000025_1_12

2. Acetaldehyde:NAD+ oxidoreductase, EC 1.2.1.3
   H2O + NAD + Acetaldehyde => 2 H+ + NADH + Acetate  (cytosol)
   Genes: JAAITA010000005_1_72 or JAAITA010000025_1_12

3. 3-aminopropanal:NAD+ oxidoreductase, EC 1.2.1.3
   2 H+ + NADH + beta-Alanine <=> H2O + NAD + 3-Aminopropanal  (cytosol)
   Genes: JAAITA010000005_1_72 or JAAITA010000025_1_12

4. Butanoate:CoA ligase (AMP-forming), EC 6.2.1.2, 6.2.1.3
   ATP + CoA + Butyrate => PPi + H+ + AMP + Butyryl-CoA  (cytosol)

5. Palmitate:CoA ligase (AMP-forming), EC 6.2.1.2, 6.2.1.3
   ATP + CoA + Palmitate => PPi + H+ + AMP + Palmitoyl-CoA  (cytosol)

6. D-Glyceraldehyde:NAD+ oxidoreductase, EC 1.2.1.3
   H2O + NAD + D-Glyceraldehyde => 2 H+ + NADH + Glycerate  (cytosol)
   Genes: JAAITA010000005_1_72 or JAAITA010000025_1_12

7. 4-Aminobutyraldehyde:NAD+ oxidoreductase, EC 1.2.1.3
   H2O + NADP + 4-Aminobutanal => 2 H+ + NADPH + GABA  (cytosol)
   Genes: JAAITA010000005_1_72 or JAAITA010000025_1_12

8. 4-aminobutanal:NAD+ 1-oxidoreductase, EC 1.2.1.3
   H2O + NAD + 4-Aminobutanal => 2 H+ + NADH + GABA  (cytosol)
   Genes: JAAITA010000005_1_72 or JAAITA010000025_1_12

9. Indole-3-acetaldehyde:NAD+ oxidoreductase, EC 1.2.1.3
   H2O + NAD + Indoleacetaldehyde <=> 2 H+ + NADH + Indoleacetate  (cytosol)
   Genes: JAAITA010000005_1_72 or JAAITA010000025_1_12

10. 2-Propyn-1-al:NAD+ oxidoreductase, EC 1.2.1.3
   H2O + NAD + 2-Propyn-1-al <=> 2 H+ + NADH + Propynoate  (cytosol)
   Genes: JAAITA010000005_1_72 or JAAITA010000025_1_12

11. D-Glucuronolactone:NAD+ oxidoreductase, EC 1.2.1.3
   2 H2O + NAD + Glucurone => 3 H+ + NADH + D-Glucarate  (cytosol)
   Genes: JAAITA010000005_1_72 or JAAITA010000025_1_12

12. 4-Trimethylammoniobutanal:NAD+ 1-oxidoreductase, EC 1.2.1.3
   H2O + NAD + 4-Trimethylammoniobutanal <=> 2 H+ + NADH + gamma-butyrobetaine  (cytosol)
   Genes: JAAITA010000005_1_72 or JAAITA010000025_1_12

13. 3,4-Dihydroxyphenylacetaldehyde:NAD+ oxidoreductase, EC 1.2.1.3
   H2O + NAD + Protocatechuatealdehyde <=> 2 H+ + NADH + Homoprotocatechuate  (cytosol)
   Genes: JAAITA010000005_1_72 or JAAITA010000025_1_12

14. (S)-Methylmalonate semialdehyde:NAD+ oxidoreductase, EC 1.2.1.3
   H2O + NAD + 3-Oxo-2-methylpropanoate <=> 2 H+ + NADH + Methylmalonate  (cytosol)
   Genes: JAAITA010000005_1_72 or JAAITA010000025_1_12

15. Imidazole acetaldehyde:NAD+ oxidoreductase, EC 1.2.1.3
   H2O + NAD + Imidazole acetaldehyde <=> 2 H+ + NADH + 4-Imidazoleacetate  (cytosol)
   Genes: JAAITA010000005_1_72 or JAAITA010000025_1_12

16. 3alpha,7alpha-Dihydroxy-5beta-cholestan-26-al:NAD+ oxidoreductase, EC 1.2.1.3
   H2O + NAD + 3alpha,7alpha-Dihydroxy-5beta-cholestan-26-al <=> 2 H+ + NADH + 3alpha,7alpha-Dihydroxy-5beta-cholestanate  (cytosol)
   Genes: JAAITA010000005_1_72 or JAAITA010000025_1_12

17. 3,4-Dihydroxymandelaldehyde:NAD+ oxidoreductase, EC 1.2.1.3
   H2O + NAD + 3,4-Dihydroxymandelaldehyde <=> 2 H+ + NADH + Dihydroxymandelic acid  (cytosol)
   Genes: JAAITA010000005_1_72 or JAAITA010000025_1_12

18. 3-Methoxy-4-hydroxyphenylglycolaldehyde:NAD+ oxidoreductase, EC 1.2.1.3
   H2O + NAD + 3-Methoxy-4-hydroxyphenylglycolaldehyde <=> 2 H+ + NADH + Vanillylmandelic acid  (cytosol)
   Genes: JAAITA010000005_1_72 or JAAITA010000025_1_12

19. 5-Hydroxyindoleacetaldehyde:NAD+ oxidoreductase, EC 1.2.1.3
   H2O + NAD + 5-Hydroxyindoleacetaldehyde <=> 2 H+ + NADH + 5-Hydroxyindoleacetate  (cytosol)
   Genes: JAAITA010000005_1_72 or JAAITA010000025_1_12

20. N4-Acetylaminobutanal:NAD+ oxidoreductase, EC 1.2.1.3
   H2O + NAD + N4-Acetylaminobutanal <=> 2 H+ + NADH + 4-Acetamidobutanoate  (cytosol)
   Genes: JAAITA010000005_1_72 or JAAITA010000025_1_12

21. Chloroacetaldehyde:NAD+ oxidoreductase, EC 1.2.1.3
   H2O + NAD + 2-Chloroethanal <=> 2 H+ + NADH + Chloroacetic acid  (cytosol)
   Genes: JAAITA010000025_1_12

22. Aldehyde:NAD+ oxidoreductase, EC 1.2.1.3
   H2O + NAD + Perillaldehyde <=> 2 H+ + NADH + Perillic acid  (cytosol)
   Genes: JAAITA010000005_1_72 or JAAITA010000025_1_12

23. FACOAL140(ISO), EC 6.2.1.2, 6.2.1.3
   ATP + CoA + fa1 => PPi + AMP + fa1coa  (cytosol)

24. FACOAL150(anteiso), EC 6.2.1.2, 6.2.1.3
   ATP + CoA + fa4 => PPi + AMP + fa4coa  (cytosol)

25. FACOAL150(ISO), EC 6.2.1.2, 6.2.1.3
   ATP + CoA + fa3 => PPi + AMP + fa3coa  (cytosol)

26. FACOAL160(ISO), EC 6.2.1.2, 6.2.1.3
   ATP + CoA + fa6 => PPi + AMP + fa6coa  (cytosol)

27. FACOAL170(anteiso), EC 6.2.1.2, 6.2.1.3
   ATP + CoA + fa12 => PPi + AMP + fa12coa  (cytosol)

28. FACOAL170(ISO), EC 6.2.1.2, 6.2.1.3
   ATP + CoA + fa11 => PPi + AMP + fa11coa  (cytosol)

29. acyl-coenzyme A ligase, EC 6.2.1.2, 6.2.1.3
   ATP + CoA + Myristic acid => PPi + H+ + AMP + Myristoyl-CoA  (cytosol)

30. Rubredoxin:NAD+ oxidoreductase, EC 1.18.1.3
   H+ + NAD + 2 Reduced rubredoxin <=> NADH + 2 Oxidized rubredoxin  (cytosol)
   Genes: JAAITA010000006_1_87

31. fatty-acid-CoA ligase (decanoate transport via vectoral Co-A coupling), EC 6.2.1.2, 6.2.1.3
   ATP [cytosol] + CoA [cytosol] + H+ [extracellular space] + Decanoate [extracellular space] => PPi [cytosol] + 2 H+ [cytosol] + AMP [cytosol] + Decanoyl-CoA [cytosol]

32. fatty-acid-CoA ligase (dodecanoate transport via vectoral Co-A coupling), EC 6.2.1.2, 6.2.1.3
   ATP [cytosol] + CoA [cytosol] + H+ [extracellular space] + ddca [extracellular space] => PPi [cytosol] + 2 H+ [cytosol] + AMP [cytosol] + Lauroyl-CoA [cytosol]

33. fatty-acid-CoA ligase (tetradecanoate transport via vectoral Co-A coupling), EC 6.2.1.2, 6.2.1.3
   ATP [cytosol] + CoA [cytosol] + H+ [extracellular space] + Myristic acid [extracellular space] => PPi [cytosol] + 2 H+ [cytosol] + AMP [cytosol] + Myristoyl-CoA [cytosol]

34. fatty-acid-CoA ligase (tetradecenoate transport via vectoral Co-A coupling), EC 6.2.1.2, 6.2.1.3
   ATP [cytosol] + CoA [cytosol] + H+ [extracellular space] + tetradecenoate [extracellular space] => PPi [cytosol] + H+ [cytosol] + AMP [cytosol] + Tetradecenoyl-CoA [cytosol]

35. fatty-acid-CoA ligase (hexadecanoate transport via vectoral Co-A coupling), EC 6.2.1.2, 6.2.1.3
   ATP [cytosol] + CoA [cytosol] + H+ [extracellular space] + Palmitate [extracellular space] => PPi [cytosol] + 2 H+ [cytosol] + AMP [cytosol] + Palmitoyl-CoA [cytosol]

36. fatty-acid-CoA ligase (hexadecenoate transport via vectoral Co-A coupling), EC 6.2.1.2, 6.2.1.3
   ATP [cytosol] + CoA [cytosol] + H+ [extracellular space] + hexadecenoate [extracellular space] => PPi [cytosol] + H+ [cytosol] + AMP [cytosol] + Hexadecenoyl-CoA [cytosol]

37. fatty-acid-CoA ligase (octadecanoate transport via vectoral Co-A coupling), EC 6.2.1.2, 6.2.1.3
   ATP [cytosol] + CoA [cytosol] + H+ [extracellular space] + ocdca [extracellular space] => PPi [cytosol] + 2 H+ [cytosol] + AMP [cytosol] + strcoa [cytosol]

38. fatty-acid-CoA ligase (octadecenoate transport via vectoral Co-A coupling), EC 6.2.1.2, 6.2.1.3
   ATP [cytosol] + CoA [cytosol] + H+ [extracellular space] + octadecenoate [extracellular space] => PPi [cytosol] + H+ [cytosol] + AMP [cytosol] + Octadecenoyl-CoA [cytosol]

39. fatty-acid-CoA ligase (hexanoate transport via vectoral Co-A coupling), EC 6.2.1.2, 6.2.1.3
   ATP [cytosol] + CoA [cytosol] + H+ [extracellular space] + Hexanoate [extracellular space] => PPi [cytosol] + 2 H+ [cytosol] + AMP [cytosol] + Hexanoyl-CoA [cytosol]

40. fatty-acid-CoA ligase (octanoate transport via vectoral Co-A coupling), EC 6.2.1.2, 6.2.1.3
   ATP [cytosol] + CoA [cytosol] + H+ [extracellular space] + octanoate [extracellular space] => PPi [cytosol] + 2 H+ [cytosol] + AMP [cytosol] + Octanoyl-CoA [cytosol]

41. fatty-acid--CoA ligase (octadecynoate), EC 6.2.1.2, 6.2.1.3
   ATP + CoA + octadecynoate => PPi + AMP + Octadecynoyl-CoA  (cytosol)

42. acyl-coenzyme A ligase, EC 6.2.1.2, 6.2.1.3
   ATP + CoA + ocdca => PPi + H+ + AMP + strcoa  (cytosol)

43. acyl-coenzyme A ligase, EC 6.2.1.2, 6.2.1.3
   ATP + CoA + ddca => PPi + H+ + AMP + Lauroyl-CoA  (cytosol)

44. fatty-acid--CoA ligase (decanoate), peroxisomal, EC 6.2.1.2, 6.2.1.3
   ATP + CoA + Decanoate => PPi + H+ + AMP + Decanoyl-CoA  (cytosol)

45. 1-octanal dehydrogenase (NAD+), EC 1.2.1.3
   H2O + NAD + octanal <=> 2 H+ + NADH + octanoate  (cytosol)
   Genes: JAAITA010000005_1_72 or JAAITA010000025_1_12

46. octanoyl-CoA ligase, EC 6.2.1.2, 6.2.1.3
   ATP + CoA + octanoate => PPi + H+ + AMP + Octanoyl-CoA  (cytosol)

47. fatty aldehyde dehydrogenase, EC 1.2.1.3
   H2O + NAD + 1-Octanal <=> 2 H+ + NADH + octanoate  (cytosol)
   Genes: JAAITA010000005_1_72 or JAAITA010000025_1_12

48. fatty-acid--CoA ligase (Iso-C16:1), EC 6.2.1.2, 6.2.1.3
   ATP + CoA + Fatty acid (Iso-C16:1) <=> PPi + H+ + AMP + Iso-C16:1 CoA  (cytosol)

49. fatty-acid--CoA ligase (anteiso-C17:1), EC 6.2.1.2, 6.2.1.3
   ATP + CoA + Fatty acid (Anteiso-C17:1) <=> PPi + H+ + AMP + Anteiso-C17:1 CoA  (cytosol)

50. fatty-acid--CoA ligase (Iso-C17:1), EC 6.2.1.2, 6.2.1.3
   ATP + CoA + Fatty acid (Iso-C17:1) <=> PPi + H+ + AMP + Iso-C17:1 CoA  (cytosol)

51. fatty-acid--CoA ligase (Iso-C14:0), EC 6.2.1.2, 6.2.1.3
   ATP + CoA + fa1 => PPi + AMP + Iso-C14:0 CoA  (cytosol)

52. fatty-acid--CoA ligase (anteiso-C15:0), EC 6.2.1.2, 6.2.1.3
   ATP + CoA + fa4 => PPi + AMP + Anteiso-C15:0 CoA  (cytosol)

53. fatty-acid--CoA ligase (Iso-C15:0), EC 6.2.1.2, 6.2.1.3
   ATP + CoA + fa3 => PPi + AMP + Iso-C15:0 CoA  (cytosol)

54. fatty-acid--CoA ligase (Iso-C16:0), EC 6.2.1.2, 6.2.1.3
   ATP + CoA + fa6 => PPi + AMP + Iso-C16:0 CoA  (cytosol)

55. fatty-acid--CoA ligase (Iso-C17:0), EC 6.2.1.2, 6.2.1.3
   ATP + CoA + fa11 => PPi + AMP + Iso-C17:0 CoA  (cytosol)

56. octanal dehydrogenase, EC 1.2.1.3
   H2O + NAD + 1-Octanal => 2 H+ + NADH + octanoate  (cytosol)
   Genes: JAAITA010000005_1_72 or JAAITA010000025_1_12

57. acyl coa transferase (c18:1(c9)), EC 6.2.1.2, 6.2.1.3
   ATP + CoA + Oleate => PPi + H+ + AMP + cis-octadec-9-enoyl-coa  (cytosol)

58. aldehyde dehydrogenase, putative / antiquitin, putative, EC 1.2.1.3
   H2O + NADP + Acetaldehyde => 2 H+ + NADPH + Acetate  (cytosol)
   Genes: JAAITA010000005_1_72 or JAAITA010000025_1_12

59. 3-Butyn-1-al:NAD+ oxidoreductase, EC 1.2.1.3
   H2O + NAD + 3-Butyn-1-al <=> 2 H+ + NADH + 3-Butynoate  (cytosol)
   Genes: JAAITA010000005_1_72 or JAAITA010000025_1_12

60. ALDEHYDE DEHYDROGENASE, EC 1.2.1.3
   H2O + NAD + 2-Oxopropanal => 2 H+ + Pyruvate + NADH  (cytosol)
   Genes: JAAITA010000005_1_72 or JAAITA010000025_1_12

Genes: JAAITA010000005_1_72, JAAITA010000025_1_12, JAAITA010000006_1_87

Subsystem: octane oxidation